Alcanivorax-pacificus (paromita98/RECONSTRUCTION-OF-GENOME-SCALE-METABOLIC-MODEL): Bifidobacterium shunt
Organism: Isoalcanivorax pacificus
35 reactions and 12 genes.

reaction | equation | compartment | EC | gene rule | PMID
rxn00216_c0: ATP:D-glucose 6-phosphotransferase | ATP + D-Glucose → H+ + ADP + D-glucose-6-phosphate | cytosol | 2.7.1.1, 2.7.1.2 | - | -
rxn00558_c0: D-glucose-6-phosphate aldose-ketose-isomerase | D-glucose-6-phosphate ⇌ D-fructose-6-phosphate | cytosol | 5.3.1.9 | NZ_CP004387_1_2322326_2320737 | -
rxn00785_c0: D-Fructose 6-phosphate:D-glyceraldehyde-3-phosphate glycolaldehyde transferase | D-fructose-6-phosphate + Glyceraldehyde3-phosphate ⇌ D-Xylulose5-phosphate + D-Erythrose4-phosphate | cytosol | 2.2.1.1 | NZ_CP004387_1_176378_178381 | -
rxn01116_c0: D-Ribulose-5-phosphate 3-epimerase | D-Ribulose5-phosphate ⇌ D-Xylulose5-phosphate | cytosol | 5.1.3.1 | NZ_CP004387_1_3340496_3339825 | -
rxn01200_c0: Sedoheptulose-7-phosphate:D-glyceraldehyde-3-phosphate glycolaldehyde transferase | Glyceraldehyde3-phosphate + Sedoheptulose7-phosphate ⇌ ribose-5-phosphate + D-Xylulose5-phosphate | cytosol | 2.2.1.1 | NZ_CP004387_1_176378_178381 | -
rxn00777_c0: D-ribose-5-phosphate aldose-ketose-isomerase | ribose-5-phosphate ⇌ D-Ribulose5-phosphate | cytosol | 5.3.1.6 | NZ_CP004387_1_192846_192196 | -
rxn15114_c0: D-ribose-5-phosphate aldose-ketose-isomerase | alpha-D-Ribose 5-phosphate ⇌ D-Ribulose5-phosphate | cytosol | 5.3.1.6 | NZ_CP004387_1_192846_192196 | -
rxn04443_c0: sedoheptulose-7-phosphate:D-glyceraldehyde-3-phosphate glycolaldehydetransferase | ribose-5-phosphate + Aminofructose 6-phosphate ⇌ Sedoheptulose7-phosphate + Iminoerythrose 4-phosphate | cytosol | 2.2.1.1 | NZ_CP004387_1_176378_178381 | -
rxn01333_c0: sedoheptulose-7-phosphate:D-glyceraldehyde-3-phosphate glyceronetransferase | Glyceraldehyde3-phosphate + Sedoheptulose7-phosphate ⇌ D-fructose-6-phosphate + D-Erythrose4-phosphate | cytosol | 2.2.1.2 | NZ_CP004387_1_1761824_1760889 | -
rxn02380_c0: beta-D-Glucose 6-phosphate ketol-isomerase | beta-D-Glucose 6-phosphate ⇌ D-fructose-6-phosphate | cytosol | 5.3.1.9 | NZ_CP004387_1_2322326_2320737 | -
rxn15271_c0: beta-D-Fructose 6-phosphate:D-glyceraldehyde-3-phosphate glycolaldehyde transferase | Glyceraldehyde3-phosphate + 6-O-phosphonato-beta-D-fructofuranose ⇌ D-Xylulose5-phosphate + D-Erythrose4-phosphate | cytosol | 2.2.1.1 | NZ_CP004387_1_176378_178381 | -
rxn04676_c0: D-xylulose-5-phosphate:thiamin diphosphate glycolaldehydetransferase | TPP + D-Xylulose5-phosphate ⇌ Glyceraldehyde3-phosphate + 2-(1,2-Dihydroxyethyl)-TPP | cytosol | 2.2.1.1 | NZ_CP004387_1_176378_178381 | -
rxn00781_c0: D-Glyceraldehyde-3-phosphate:NAD+ oxidoreductase(phosphorylating) | Phosphate + NAD + Glyceraldehyde3-phosphate ⇌ H+ + NADH + 1,3-Bisphospho-D-glycerate | cytosol | 1.2.1.12 | NZ_CP004387_1_178389_179402 or NZ_CP004387_1_2243394_2241985 | -
rxn01100_c0: ATP:3-phospho-D-glycerate 1-phosphotransferase | ATP + 3-Phosphoglycerate ⇌ ADP + 1,3-Bisphospho-D-glycerate | cytosol | 2.7.2.3 | NZ_CP004387_1_179544_180698 | -
rxn15228_c0: Sedoheptulose-7-phosphate:D-glyceraldehyde-3-phosphate glycolaldehyde transferase | Glyceraldehyde3-phosphate + Sedoheptulose7-phosphate ⇌ D-Xylulose5-phosphate + alpha-D-Ribose 5-phosphate | cytosol | 2.2.1.1 | NZ_CP004387_1_176378_178381 | -
rxn15630_c0: sedoheptulose-7-phosphate:D-glyceraldehyde-3-phosphate glycolaldehydetransferase | Aminofructose 6-phosphate + alpha-D-Ribose 5-phosphate ⇌ Sedoheptulose7-phosphate + Iminoerythrose 4-phosphate | cytosol | 2.2.1.1 | NZ_CP004387_1_176378_178381 | -
rxn04678_c0: D-Sedoheptulose-7-phosphate:thiamin diphosphate glycolaldehydetransferase | TPP + Sedoheptulose7-phosphate ⇌ ribose-5-phosphate + 2-(1,2-Dihydroxyethyl)-TPP | cytosol | 2.2.1.1 | NZ_CP004387_1_176378_178381 | -
rxn15640_c0: D-Sedoheptulose-7-phosphate:thiamin diphosphate glycolaldehydetransferase | TPP + Sedoheptulose7-phosphate ⇌ 2-(1,2-Dihydroxyethyl)-TPP + alpha-D-Ribose 5-phosphate | cytosol | 2.2.1.1 | NZ_CP004387_1_176378_178381 | -
rxn01977_c0: alpha-D-Glucose 6-phosphate ketol-isomerase | D-glucose-6-phosphate ⇌ beta-D-Glucose 6-phosphate | cytosol | 5.3.1.9 | NZ_CP004387_1_2322326_2320737 | -
rxn00225_c0: ATP:acetate phosphotransferase | ATP + Acetate ⇌ ADP + Acetylphosphate | cytosol | 2.7.2.15, 2.7.2.1 | NZ_CP004387_1_867508_866345 | -
rxn00459_c0: 2-phospho-D-glycerate hydro-lyase (phosphoenolpyruvate-forming) | 2-Phospho-D-glycerate ⇌ H2O + Phosphoenolpyruvate | cytosol | 4.2.1.11 | NZ_CP004387_1_2719934_2718657 | -
rxn00148_c0: ATP:pyruvate 2-O-phosphotransferase | H+ + ADP + Phosphoenolpyruvate → Pyruvate + ATP | cytosol | 2.7.1.40 | NZ_CP004387_1_3834205_3835647 | -
rxn00304_c0: GTP:pyruvate 2-O-phosphotransferase | H+ + Phosphoenolpyruvate + GDP → Pyruvate + GTP | cytosol | 2.7.1.40 | NZ_CP004387_1_3834205_3835647 | -
rxn00411_c0: CTP:pyruvate 2-O-phosphotransferase | H+ + Phosphoenolpyruvate + CDP → Pyruvate + CTP | cytosol | 2.7.1.40 | NZ_CP004387_1_3834205_3835647 | -
rxn00460_c0: UTP:pyruvate 2-O-phosphotransferase | H+ + UDP + Phosphoenolpyruvate → Pyruvate + UTP | cytosol | 2.7.1.40 | NZ_CP004387_1_3834205_3835647 | -
rxn00517_c0: ITP:pyruvate 2-O-phosphotransferase | H+ + Phosphoenolpyruvate + IDP → Pyruvate + ITP | cytosol | 2.7.1.40 | NZ_CP004387_1_3834205_3835647 | -
rxn00840_c0: dATP:pyruvate 2-O-phosphotransferase | H+ + Phosphoenolpyruvate + dADP → Pyruvate + dATP | cytosol | 2.7.1.40 | NZ_CP004387_1_3834205_3835647 | -
rxn01354_c0: dGTP:pyruvate 2-O-phosphotransferase | H+ + Phosphoenolpyruvate + dGDP → Pyruvate + dGTP | cytosol | 2.7.1.40 | NZ_CP004387_1_3834205_3835647 | -
rxn01667_c0: NTP:pyruvate O2-phosphotransferase | H+ + Phosphoenolpyruvate + NDP → Pyruvate + NTP | cytosol | 2.7.1.40 | NZ_CP004387_1_3834205_3835647 | -
rxn01106_c0: 2-Phospho-D-glycerate 2,3-phosphomutase | 2-Phospho-D-glycerate ⇌ 3-Phosphoglycerate | cytosol | 5.4.2.11, 3.1.3.13 | NZ_CP004387_1_2409126_2409860 | -
rxn01169_c0: ATP:beta-D-glucose 6-phosphotransferase | ATP + beta-D-Glucose → H+ + ADP + beta-D-Glucose 6-phosphate | cytosol | 2.7.1.1, 2.7.1.2 | - | -
rxn02936_c0: 3-Phospho-D-erythronate hydro-lyase | 3-Phospho-D-erythronate ⇌ H2O + Phosphoenol-4-deoxy-3-tetrulosonate | cytosol | 4.2.1.11 | NZ_CP004387_1_2719934_2718657 | -
rxn15249_c0: ATP:alpha-D-glucose 6-phosphotransferase | ATP + ALPHA-D-GLUCOSE → H+ + ADP + 6-O-phosphonato-alpha-D-glucopyranose | cytosol | 2.7.1.1, 2.7.1.2 | - | -
rxn15364_c0: alpha-D-Glucose 6-phosphate ketol-isomerase | 6-O-phosphonato-alpha-D-glucopyranose ⇌ 6-O-phosphonato-beta-D-fructofuranose | cytosol | 5.3.1.9 | NZ_CP004387_1_2322326_2320737 | -
rxn33862_c0: Ribulose Phosphate 3 Epimerase | L-ribulose-5-phosphate ⇌ L-Xylulose 5-phosphate | cytosol | 5.1.3.1 | NZ_CP004387_1_3340496_3339825 | -